Steroid degradation in Pseudomonas luteola
Subsystem of 47886.11 (emmamglass/ProbioticsAndWomensHealth), a genome-scale metabolic model of Pseudomonas luteola. It holds 3 reactions and 6 genes.
The model file names no subsystems; reactions are grouped by the subsystem or pathway that their identifiers have in BiGG, VMH, KEGG or MetaCyc, so a group may be only a fragment of its pathway.
The model names genes by KEGG entries, such as pve:UC34_06905. These are probably homologs, not this organism's own genes.

1. Androsta-1,4-Diene-3,17-Dione,Nadh:Oxygen Oxidoreductase (9Alpha-Hydroxylating) (rxn16701_c), EC 1.14.13.142
   1,4-Androstadiene-3,17-dione + NADH + O2 + H+ → 9alpha-Hydroxyandrosta-1,4-diene-3,17-dione + H2O + NAD  (cytosol)
   Genes: pve:UC34_06905 or mmc:Mmcs_3712 or samy:DB32_002248

2. 3-Hydroxy-9,10-Secoandrosta-1,3,5(10)-Triene-9,17-Dione,Fmnh2:Oxygen Oxidoreductase (rxn16660_c), EC 1.14.14.12
   3-HSA + O2 + FMNH2 → 3,4-Dihydroxy-9,10-secoandrosta-1,3,5(10)-triene-9,17-dione + H2O + FMN  (cytosol)
   Genes: salu:DC74_7445 or roa:Pd630_LPD09008

3. 4,5:9,10-Diseco-3-Hydroxy-5,9,17-Trioxoandrosta-1(10),2-Diene-4-Oate Hydrolase ( (2Z,4Z)-2-Hydroxyhexa-2,4-Dienoate-Forming) (rxn16721_c), EC 3.7.1.17
   3-Hydroxy-5,9,17-trioxo-4,5:9,10-disecoandrosta-1(10),2-dien-4-oate + H2O → 3-[(3aS,4S,7aS)-7a-methyl-1,5-dioxo-octahydro-1H-inden-4-yl]propanoate + (2Z,4Z)-2-hydroxyhexa-2,4-dienoate + H+  (cytosol)
   Genes: bstl:BBJ41_21320